Valine, leucine, and isoleucine metabolism in Homo sapiens
Subsystem of MALME_3M (SysBioChalmers/EnzymeConstrained_humanModels), a genome-scale metabolic model of Homo sapiens. It holds 38 reactions and 39 genes.

- 2-methyl-3-oxopropanoate + H2O + NAD+ => 2 H+ + methylmalonate + NADH in the cytosol. HMR_4797 (EC 1.2.1.3), encoded by ALDH3A2 or ALDH2 or ALDH1B1 or ALDH9A1 or ALDH7A1. PMID 10947204, 10989432, 1527093, 16683190, 8120000, 8155713, 8634152, 9787093.
- 3-methylcrotonyl-CoA + ubiquinol <=> isovaleryl-CoA + ubiquinone in the mitochondria. HMR_3769 (EC 1.3.8.4), encoded by IVD. PMID 3597357, 9214289.
- 3-methylcrotonyl-CoA + ATP + HCO3- => 3-methylglutaconyl-CoA + ADP + H+ + Pi in the mitochondria. HMR_3773 (EC 6.4.1.4), encoded by MCCC1 and MCCC2. PMID 11401427.
- 3-methylglutaconyl-CoA + H2O <=> HMG-CoA in the mitochondria. HMR_3775 (EC 4.2.1.18), encoded by AUH. PMID 3071703.
- 2-oxo-3-methylvalerate + H+ + NADH <=> NAD+ + 2-Hydroxy-3-Methyl-Valerate in the cytosol. Formation of 2-Hydroxy-3-Methyl-Valerate (EC 1.1.1.27), encoded by (LDHB and LDHA) or LDHB or LDHA or UEVLD or LDHC. PMID 1429566.
- 3-methyl-2-oxobutyrate + H+ + NADH <=> NAD+ + 2-Hydroxy-Isovalerate in the cytosol. Formation of 2-Hydroxy-Isovalerate (EC 1.1.1.27), encoded by (LDHB and LDHA) or LDHB or LDHA or UEVLD or LDHC. PMID 1429566.
- 2-methylacetoacetyl-CoA + CoA => acetyl-CoA + propanoyl-CoA in the mitochondria. HMR_3206 (EC 2.3.1.16), encoded by HADHA and HADHB and ACAA2. PMID 10064897, 1121274, 15043762, 2575092, 6378901, 7958339.
- ATP + HCO3- + propanoyl-CoA => ADP + H+ + methylmalonyl-CoA + Pi in the mitochondria. HMR_3208 (EC 6.4.1.3), encoded by PCCB and PCCA. PMID 2740237, 6765947.
- methylmalonyl-CoA => (R)-methylmalonyl-CoA in the mitochondria. HMR_3213 (EC 5.1.99.1), encoded by MCEE. PMID 11481338, 2862845, 3071715, 13934211.
- (R)-methylmalonyl-CoA => succinyl-CoA in the mitochondria. HMR_3215 (EC 5.4.99.2), encoded by MMUT. PMID 2453061, 6124211, 9285782.
- H+ + methylmalonyl-CoA => CO2 + propanoyl-CoA in the mitochondria. HMR_8787 (EC 4.1.1.9), encoded by MLYCD.
- propanoyl-CoA + ubiquinone => acrylyl-CoA + ubiquinol in the mitochondria. HMR_3211 (EC 1.3.8.7), encoded by ACADM. PMID 10502673, 3597357, 4062874.
- AMP + H+ + propanoyl-CoA <=> CoA + propinol adenylate in the mitochondria. HMR_3796 (EC 6.2.1.1, 6.2.1.17), encoded by ACSS2 or ACSS1. PMID 10843999, 1924964, 2009071, 2884217, 7341659.
- AKG + valine => 3-methyl-2-oxobutyrate + glutamate in the mitochondria. HMR_3744 (EC 2.6.1.42), encoded by BCAT2. PMID 12234469, 12504794, 8938168, 9681479, 974100.
- 3-methyl-2-oxobutyrate + CoA + NAD+ => CO2 + isobutyryl-CoA + NADH in the mitochondria. HMR_3748 (EC 1.2.1.25), encoded by BCKDHB and TMEM91 and BCKDHA.
- CoA + S-(2-methylpropanoyl)-dihydrolipoamide <=> dihydrolipoamide + isobutyryl-CoA in the mitochondria. HMR_6417 (EC 2.3.1.168), encoded by DBT. PMID 9665099, 2699399.
- isobutyryl-CoA + ubiquinone => methacrylyl-CoA + ubiquinol in the mitochondria. HMR_3751 (EC 1.3.8.1, 1.3.99.12), encoded by ACADS or ACADSB. PMID 12855692, 6401712, 6874697, 3597357.
- H2O + methacrylyl-CoA => 3-hydroxyisobutyryl-CoA in the mitochondria. HMR_3753 (EC 4.2.1.17), encoded by HADHA and EHHADH and ECHS1. PMID 10671535, 12467702.
- 3-hydroxyisobutyryl-CoA + H2O => 3-hydroxyisobutyrate + CoA + H+ in the mitochondria. HMR_3755 (EC 3.1.2.4), encoded by HIBCH. PMID 11580916, 8188708.
- 3-hydroxyisobutyrate + NAD+ => 2-methyl-3-oxopropanoate + H+ + NADH in the mitochondria. HMR_3757 (EC 1.1.1.31, 1.1.1.35), encoded by HSD17B10 or HIBADH or HADH. PMID 10329704, 10989433, 16466957, 16794601, 6773478, 8313870, 8687463.
- 2-methyl-3-oxopropanoate + CoA + NAD+ => (R)-methylmalonyl-CoA + H+ + NADH in the mitochondria. HMR_3761 (EC 1.2.1.18), encoded by ALDH6A1. PMID 10989432, 2768248.
- 2-methyl-3-oxopropanoate + CoA + NAD+ => CO2 + NADH + propanoyl-CoA in the mitochondria. HMR_3795 (EC 1.2.1.27), encoded by ALDH6A1. PMID 10989432, 1527093, 2768248, 8120000.
- 2-methyl-3-oxopropanoate + glutamate <=> AKG + L-3-amino-isobutanoate in the mitochondria. HMR_8088 (EC 2.6.1.22), encoded by ABAT.
- AKG + isoleucine => 2-oxo-3-methylvalerate + glutamate in the mitochondria. HMR_3778 (EC 2.6.1.42), encoded by BCAT2. PMID 12234469, 12504794, 8938168, 9681479, 974100.
- 2-oxo-3-methylvalerate + H+ + lipoamide => CO2 + S-(2-methylbutanoyl)-dihydrolipoamide in the mitochondria. HMR_6419 (EC 1.2.4.4), encoded by BCKDHB and TMEM91 and BCKDHA. PMID 11839747, 12387880, 15576032.
- CoA + S-(2-methylbutanoyl)-dihydrolipoamide => 2-methylbutyryl-CoA + dihydrolipoamide in the mitochondria. HMR_6420 (EC 2.3.1.168), encoded by DBT. PMID 1943690.
- 2-methylbutyryl-CoA + ubiquinone <=> tiglyl-CoA + ubiquinol in the mitochondria. HMR_3783 (EC 1.3.8.1, 1.3.99.12), encoded by ACADS or ACADSB. PMID 6401712.
- H2O + tiglyl-CoA => (S)-3-hydroxy-2-methylbutyryl-CoA in the mitochondria. HMR_3785 (EC 4.2.1.17), encoded by HADHA and EHHADH and ECHS1. PMID 10671535, 12467702.
- (S)-3-hydroxy-2-methylbutyryl-CoA + NAD+ <=> 2-methylacetoacetyl-CoA + H+ + NADH in the mitochondria. HMR_3823 (EC 1.1.1.178, 1.1.1.35), encoded by HSD17B10 or HADH. PMID 10329704, 7639524, 8687463.
- 2-oxo-3-methylvalerate + CoA + NAD+ => 2-methylbutyryl-CoA + CO2 + NADH in the mitochondria. HMR_3780 (EC 1.2.1.25), encoded by BCKDHB and TMEM91 and BCKDHA.
- 2-methyl-3-oxopropanoate + glutamate <=> AKG + D-3-amino-isobutanoate in the mitochondria. HMR_3792 (EC 2.6.1.22, 2.6.1.40), encoded by ABAT. PMID 5773299.
- AKG + leucine => 4-methyl-2-oxopentanoate + glutamate in the mitochondria. HMR_3765 (EC 2.6.1.42, 2.6.1.6), encoded by BCAT2. PMID 12234469, 12504794, 8938168, 9681479, 974100.
- 4-methyl-2-oxopentanoate + H+ + lipoamide => CO2 + S-(3-methylbutanoyl)-dihydrolipoamide in the mitochondria. HMR_6421 (EC 1.2.4.4), encoded by BCKDHB and TMEM91 and BCKDHA. PMID 11839747, 12387880, 15576032.
- CoA + S-(3-methylbutanoyl)-dihydrolipoamide => dihydrolipoamide + isovaleryl-CoA in the mitochondria. HMR_6422 (EC 2.3.1.168), encoded by DBT. PMID 1943690.
- 4-methyl-2-oxopentanoate + CoA + NAD+ => CO2 + isovaleryl-CoA + NADH in the mitochondria. HMR_3767 (EC 1.2.1.25), encoded by BCKDHB and TMEM91 and BCKDHA.
- 2-methyl-3-oxopropanoate + H2O + NAD+ => 2 H+ + methylmalonate + NADH in the mitochondria. HMR_3759 (EC 1.2.1.3, 1.2.3.1), encoded by ALDH3A2 or ALDH2 or ALDH1B1 or ALDH9A1 or ALDH7A1. PMID 10947204, 10989432, 1527093, 16683190, 8120000, 8155713, 8634152, 9787093.
- CoA + H+ + methylmalonate => (R)-methylmalonyl-CoA + H2O in the mitochondria. HMR_3763 (EC 3.1.2.17, 1.2.1.18), encoded by ALDH6A1. PMID 3071714, 6885824.
- 3-methyl-2-oxobutyrate + H+ + lipoamide => CO2 + S-(2-methylpropanoyl)-dihydrolipoamide in the mitochondria. HMR_6416 (EC 1.2.4.4), encoded by BCKDHB and TMEM91 and BCKDHA. PMID 11839747, 12387880, 15576032.

Genes: HADHA, HADHB, ACAA2, PCCB, PCCA, ACADM, MCEE, MMUT, BCAT2, HSD17B10, HIBADH, HADH, ALDH6A1, ALDH3A2, ALDH2, ALDH1B1, ALDH9A1, ALDH7A1, DBT, BCKDHB, TMEM91, BCKDHA, ABAT, MLYCD, ACADS, ACADSB, EHHADH, ECHS1, HIBCH, IVD, MCCC1, MCCC2, AUH, ACSS2, ACSS1, LDHB, LDHA, UEVLD, LDHC